Cardiolipin Biosynthesis CL(22:5(4Z,7Z,10Z,13Z,16Z)/16:0/22:6(4Z,7Z,10Z,13Z,16Z,19Z)/22:6(4Z,7Z,10Z,13Z,16Z,19Z)) (SMP0072264, PW073280)

Organism: Mus musculus
Category: Metabolic

Description
Cardiolipin (CL) is an important component of the inner mitochondrial membrane where it constitutes about 20% of the total lipid composition. It is essential for the optimal function of numerous enzymes that are involved in mitochondrial energy metabolism (Wikipedia). Cardiolipin biosynthesis occurs mainly in the mitochondria, but there also exists an alternative synthesis route for CDP-diacylglycerol that takes place in the endoplasmic reticulum. This second route may supplement this pathway. All membrane-localized enzymes are coloured dark green in the image. First, dihydroxyacetone phosphate (or glycerone phosphate) from glycolysis is used by the cytosolic enzyme glycerol-3-phosphate dehydrogenase [NAD(+)] to synthesize sn-glycerol 3-phosphate. Second, the mitochondrial outer membrane enzyme glycerol-3-phosphate acyltransferase esterifies an acyl-group to the sn-1 position of sn-glycerol 3-phosphate to form 1-acyl-sn-glycerol 3-phosphate (lysophosphatidic acid or LPA). Third, the enzyme 1-acyl-sn-glycerol-3-phosphate acyltransferase converts LPA into phosphatidic acid (PA or 1,2-diacyl-sn-glycerol 3-phosphate) by esterifying an acyl-group to the sn-2 position of the glycerol backbone. PA is then transferred to the inner mitochondrial membrane to continue cardiolipin synthesis. Fourth, magnesium-dependent phosphatidate cytidylyltransferase catalyzes the conversion of PA into CDP-diacylglycerol. Fifth, CDP-diacylglycerol--glycerol-3-phosphate 3-phosphatidyltransferase synthesizes phosphatidylglycerophosphate (PGP). Sixth, phosphatidylglycerophosphatase and protein-tyrosine phosphatase dephosphorylates PGP to form phosphatidylglycerol (PG). Last, cardiolipin synthase catalyzes the synthesis of cardiolipin by transferring a phosphatidyl group from a second CDP-diacylglycerol to PG. It requires a divalent metal cation cofactor.

Proteins
Glycerol-3-phosphate acyltransferase 1, mitochondrial (Gpam, Q61586); Phosphatidylglycerophosphatase and protein-tyrosine phosphatase 1 (Ptpmt1, Q66GT5); CDP-diacylglycerol--glycerol-3-phosphate 3-phosphatidyltransferase, mitochondrial (Pgs1, Q8BHF7); Phosphatidate cytidylyltransferase 2 (Cds2, Q99L43); 1-acyl-sn-glycerol-3-phosphate acyltransferase epsilon (Agpat5, Q9D1E8); Cardiolipin synthase (CMP-forming) (Crls1, Q80ZM8); Glycerol-3-phosphate dehydrogenase [NAD(+)], cytoplasmic (Gpd1, P13707)

Metabolites
CDP-DG(22:5(4Z,7Z,10Z,13Z,16Z)/16:0); CDP-DG(22:6(4Z,7Z,10Z,13Z,16Z,19Z)/22:6(4Z,7Z,10Z,13Z,16Z,19Z)); CL(22:5(4Z,7Z,10Z,13Z,16Z)/16:0/22:6(4Z,7Z,10Z,13Z,16Z,19Z)/22:6(4Z,7Z,10Z,13Z,16Z,19Z)); Coenzyme A; Cytidine monophosphate; Cytidine triphosphate; Dihydroxyacetone phosphate; Glycerol 3-phosphate; Hydrogen Ion; LPA(22:5(4Z,7Z,10Z,13Z,16Z)/0:0); NAD; NADH; Osbondoyl-CoA; PA(22:5(4Z,7Z,10Z,13Z,16Z)/16:0); PG(22:5(4Z,7Z,10Z,13Z,16Z)/16:0); PGP(22:5(4Z,7Z,10Z,13Z,16Z)/16:0); Palmityl-CoA; Phosphate; Pyrophosphate; Water

Reactions
1. NADH + Dihydroxyacetone phosphate + Hydrogen Ion => NAD + Glycerol 3-phosphate; enzyme: Glycerol-3-phosphate dehydrogenase [NAD(+)], cytoplasmic (Gpd1)
2. Osbondoyl-CoA + Glycerol 3-phosphate => Coenzyme A + LPA(22:5(4Z,7Z,10Z,13Z,16Z)/0:0); enzyme: Glycerol-3-phosphate acyltransferase 1, mitochondrial (Gpam)
3. Palmityl-CoA + LPA(22:5(4Z,7Z,10Z,13Z,16Z)/0:0) => Coenzyme A + PA(22:5(4Z,7Z,10Z,13Z,16Z)/16:0); enzyme: 1-acyl-sn-glycerol-3-phosphate acyltransferase epsilon (Agpat5)
4. Transport: PA(22:5(4Z,7Z,10Z,13Z,16Z)/16:0) [Mitochondrial Outer Membrane] => PA(22:5(4Z,7Z,10Z,13Z,16Z)/16:0) [Mitochondrial Inner Membrane]
5. Cytidine triphosphate + PA(22:5(4Z,7Z,10Z,13Z,16Z)/16:0) => Pyrophosphate + CDP-DG(22:5(4Z,7Z,10Z,13Z,16Z)/16:0); enzyme: Phosphatidate cytidylyltransferase 2 (Cds2); EC 2.7.7.41
6. Glycerol 3-phosphate + CDP-DG(22:5(4Z,7Z,10Z,13Z,16Z)/16:0) => Cytidine monophosphate + PGP(22:5(4Z,7Z,10Z,13Z,16Z)/16:0); enzyme: CDP-diacylglycerol--glycerol-3-phosphate 3-phosphatidyltransferase, mitochondrial (Pgs1); EC 2.7.8.5
7. Water + PGP(22:5(4Z,7Z,10Z,13Z,16Z)/16:0) => PG(22:5(4Z,7Z,10Z,13Z,16Z)/16:0) + Phosphate; enzyme: Phosphatidylglycerophosphatase and protein-tyrosine phosphatase 1 (Ptpmt1)
8. PG(22:5(4Z,7Z,10Z,13Z,16Z)/16:0) + CDP-DG(22:6(4Z,7Z,10Z,13Z,16Z,19Z)/22:6(4Z,7Z,10Z,13Z,16Z,19Z)) => Cytidine monophosphate + CL(22:5(4Z,7Z,10Z,13Z,16Z)/16:0/22:6(4Z,7Z,10Z,13Z,16Z,19Z)/22:6(4Z,7Z,10Z,13Z,16Z,19Z)); enzyme: Cardiolipin synthase (CMP-forming) (Crls1)

Linked pathways
Glycolysis via Dihydroxyacetone phosphate